Sesquiterpenoid and triterpenoid biosynthesis in Halothermothrix orenii (strain H 168 / OCM 544 / DSM 9562)
Subsystem of Path2Models BMID000000140719, a genome-scale metabolic model of Halothermothrix orenii (strain H 168 / OCM 544 / DSM 9562). It holds 2 reactions and 2 genes.
The model assigns no subsystems; reactions are grouped by the KEGG pathway of their KEGG reaction, so a group may be only a fragment of its pathway. Arrows are two-way because the pipeline did not curate directions.

1. farnesyl-diphosphate:farnesyl-diphosphate farnesyltransferase (MNXR59177_i), EC 2.5.1.-, 2.5.1.103, 2.5.1.21, 2.5.1.96
   2 Farnesyl diphosphate ⇌ diphosphate(3-) + presqualene diphosphate  (intracellular)
   Genes: Hore_15920 or MetaCyc_GHB1_1656_MONOMER
   KEGG R00702

2. presqualene-diphosphate diphosphate-lyase (reducing, squalene-forming) (MNXR8602_i), EC 1.3.1.-, 1.3.1.96, 2.5.1.21
   H(+) + presqualene diphosphate + NADPH ⇌ diphosphate(3-) + squalene + NADP(+)  (intracellular)
   Genes: Hore_15920 or MetaCyc_GHB1_1656_MONOMER
   KEGG R02872